Squalene and cholesterol synthesis in Staphylococcus aureus subsp aureus 06BA18369
Subsystem of AGORA2 Staphylococcus aureus subsp aureus 06BA18369, a genome-scale metabolic model of Staphylococcus aureus subsp aureus 06BA18369, version 2.01. It holds 5 reactions and 5 genes.

- CoA + H+ + Hydroxymethylglutaryl-CoA <=> Acetoacetyl-CoA + Acetyl-CoA + H2O in the cytosol. Hydroxymethylglutaryl CoA synthase (EC 2.3.3.10), encoded by B318_RS0113840. MetaNetX MNXR100660.
- ATP + (R)-mevalonate => (R)-5-phosphonatomevalonate(3-) + ADP + H+ in the cytosol. Mevalonate Kinase (ATP) Cytosol, encoded by B318_RS0103380. MetaNetX MNXR3507.
- (R)-5-phosphonatomevalonate(3-) + ATP => (R)-5-Diphosphomevalonate + ADP in the cytosol. Phosphomevalonate Kinase, Cytosol, encoded by B318_RS0103390. MetaNetX MNXR69766.
- (R)-5-Diphosphomevalonate + ATP => ADP + CO2 + Isopentenyl diphosphate + phosphate in the cytosol. Diphosphomevalonate Decarboxylase, Cytosol, encoded by B318_RS0103385. MetaNetX MNXR68753.
- Isopentenyl diphosphate <=> Dimethylallyl diphosphate in the cytosol. Isopentenyl-Diphosphate D-Isomerase (EC 5.3.3.2), encoded by B318_RS0112725. Rhea 23287; KEGG R01123; MetaNetX MNXR100796.